Pathway: Butanoate metabolism - Aeromonas hydrophila J-1
KEGG pathway ahj00650
Organism: Aeromonas hydrophila J-1 (Prokaryotes > Bacteria > other Gammaproteobacteria > Aeromonas)
Derived from the reference map by orthology, which does not show that the pathway is active here.
Class: Metabolism > Carbohydrate metabolism

GABA (gamma-Aminobutyrate) shunt (module M00027, complete in this genome)
1) L-Glutamate => 4-Aminobutanoate. L-Glutamate <=> 4-Aminobutanoate + CO2 (R00261, EC 4.1.1.15). Catalysed by glutamate decarboxylase: V469_04020.
2) 4-Aminobutanoate <=> Succinate semialdehyde. 4-Aminobutanoate + 2-Oxoglutarate <=> Succinate semialdehyde + L-Glutamate (R01648, EC 2.6.1.19). Catalysed by 4-aminobutyrate aminotransferase / (S)-3-amino-2-methylpropionate transaminase / 5-aminovalerate transaminase: V469_06535.
3) Succinate semialdehyde => Succinate. Succinate semialdehyde + NAD+ + H2O <=> Succinate + NADH + H+ (R00713, EC 1.2.1.16). Catalysed by succinate-semialdehyde dehydrogenase / glutarate-semialdehyde dehydrogenase: gabD (V469_06540). Alternatively: Succinate semialdehyde + NADP+ + H2O <=> Succinate + NADPH + H+ (R00714, EC 1.2.1.16, 1.2.1.79). Catalysed by succinate-semialdehyde dehydrogenase / glutarate-semialdehyde dehydrogenase: gabD.

Further reactions
Acetyl-CoA <=> Acetoacetyl-CoA. 2 Acetyl-CoA <=> CoA + Acetoacetyl-CoA (R00238, EC 2.3.1.9). Catalysed by acetyl-CoA C-acetyltransferase: V469_10340.
(S)-3-Hydroxy-3-methylglutaryl-CoA => Acetoacetate + Acetyl-CoA. (S)-3-Hydroxy-3-methylglutaryl-CoA <=> Acetyl-CoA + Acetoacetate (R01360, EC 4.1.3.4). Catalysed by hydroxymethylglutaryl-CoA lyase: V469_09935.
Acetoacetate => Acetoacetyl-CoA. ATP + Acetoacetate + CoA <=> AMP + Diphosphate + Acetoacetyl-CoA (R01357, EC 6.2.1.16). Catalysed by acetoacetyl-CoA synthetase: V469_22520.
Succinate <=> Fumarate. Quinone + Succinate <=> Hydroquinone + Fumarate (R02164, EC 1.3.5.1). Catalysed by succinate dehydrogenase flavoprotein subunit: sdhA (V469_12695); succinate dehydrogenase iron-sulfur subunit: sdhB (V469_12690); succinate dehydrogenase cytochrome b subunit: V469_12705; succinate dehydrogenase membrane anchor subunit: sdhD (V469_12700); succinate dehydrogenase flavoprotein subunit: V469_05415; succinate dehydrogenase iron-sulfur subunit: V469_05410; succinate dehydrogenase subunit C: V469_05405; succinate dehydrogenase subunit D: V469_05400.
Pyruvate => Acetyl-CoA. Acetyl-CoA + Formate <=> CoA + Pyruvate (R00212, EC 2.3.1.54). Catalysed by formate C-acetyltransferase: V469_12615.
Pyruvate => (S)-2-Acetolactate. (S)-2-Acetolactate + CO2 <=> 2 Pyruvate (R00226, EC 2.2.1.6). Catalysed by acetolactate synthase I/II/III large subunit: V469_00600, V469_17125, V469_18595; acetolactate synthase I/III small subunit: ilvH (V469_18590); acetolactate synthase II small subunit: V469_00605.
(S)-2-Acetolactate => (R)-Acetoin. (S)-2-Acetolactate <=> (R)-Acetoin + CO2 (R02948, EC 4.1.1.5). Catalysed by acetolactate decarboxylase: V469_17130.
(R)-Acetoin <=> (R,R)-Butane-2,3-diol. (R,R)-Butane-2,3-diol + NAD+ <=> (R)-Acetoin + NADH + H+ (R02946, EC 1.1.1.4). Catalysed by meso-butanediol dehydrogenase / (S,S)-butanediol dehydrogenase / diacetyl reductase: V469_01445.
Diacetyl => (R)-Acetoin. (R)-Acetoin + NAD+ <=> Diacetyl + NADH + H+ (R02855, EC 1.1.1.303). Catalysed by meso-butanediol dehydrogenase / (S,S)-butanediol dehydrogenase / diacetyl reductase: V469_01445.
Diacetyl => (S)-Acetoin. Diacetyl + NADH + H+ <=> (S)-Acetoin + NAD+ (R09078, EC 1.1.1.304). Catalysed by meso-butanediol dehydrogenase / (S,S)-butanediol dehydrogenase / diacetyl reductase: V469_01445.
(S)-Acetoin <=> (S,S)-Butane-2,3-diol. (S,S)-Butane-2,3-diol + NAD+ <=> (S)-Acetoin + NADH + H+ (R03707, EC 1.1.1.76). Catalysed by meso-butanediol dehydrogenase / (S,S)-butanediol dehydrogenase / diacetyl reductase: V469_01445.
Pyruvate => Acetyl-CoA. 2 Reduced ferredoxin + Acetyl-CoA + CO2 + 2 H+ <=> 2 Oxidized ferredoxin + Pyruvate + CoA (R01196, EC 1.2.7.1). Catalysed by pyruvate-ferredoxin/flavodoxin oxidoreductase: V469_05585, V469_14945.
Butanal => Butanoyl-CoA. Butanal + CoA + NAD+ <=> Butanoyl-CoA + NADH + H+ (R01172, EC 1.2.1.10). Catalysed by acetaldehyde dehydrogenase (acetylating): V469_16030; acetaldehyde dehydrogenase / alcohol dehydrogenase: V469_08710.
Crotonoyl-CoA => Butanoyl-CoA. Butanoyl-CoA + NAD+ <=> Crotonoyl-CoA + NADH + H+ (R01171, EC 1.3.1.44). Catalysed by enoyl-[acyl-carrier protein] reductase / trans-2-enoyl-CoA reductase (NAD+): V469_00260, V469_08645.
Crotonoyl-CoA <=> (S)-3-Hydroxybutanoyl-CoA. (S)-3-Hydroxybutanoyl-CoA <=> Crotonoyl-CoA + H2O (R03026, EC 4.2.1.17). Catalysed by 3-hydroxyacyl-CoA dehydrogenase / enoyl-CoA hydratase / 3-hydroxybutyryl-CoA epimerase: fadJ (V469_10405); 3-hydroxyacyl-CoA dehydrogenase / enoyl-CoA hydratase / 3-hydroxybutyryl-CoA epimerase / enoyl-CoA isomerase: fadB (V469_22525).
(S)-3-Hydroxybutanoyl-CoA <=> Acetoacetyl-CoA. (S)-3-Hydroxybutanoyl-CoA + NAD+ <=> Acetoacetyl-CoA + NADH + H+ (R01975, EC 1.1.1.35). Catalysed by 3-hydroxyacyl-CoA dehydrogenase / enoyl-CoA hydratase / 3-hydroxybutyryl-CoA epimerase: fadJ; 3-hydroxyacyl-CoA dehydrogenase / enoyl-CoA hydratase / 3-hydroxybutyryl-CoA epimerase / enoyl-CoA isomerase: fadB.
(S)-3-Hydroxybutanoyl-CoA <=> (R)-3-Hydroxybutanoyl-CoA (R03276, EC 5.1.2.3). Catalysed by 3-hydroxyacyl-CoA dehydrogenase / enoyl-CoA hydratase / 3-hydroxybutyryl-CoA epimerase: fadJ; 3-hydroxyacyl-CoA dehydrogenase / enoyl-CoA hydratase / 3-hydroxybutyryl-CoA epimerase / enoyl-CoA isomerase: fadB.
(R)-3-Hydroxybutanoyl-CoA <=> Acetoacetyl-CoA. (R)-3-Hydroxybutanoyl-CoA + NADP+ <=> Acetoacetyl-CoA + NADPH + H+ (R01977, EC 1.1.1.36). Catalysed by acetoacetyl-CoA reductase: V469_12565.
(R)-3-Hydroxybutanoyl-CoA <=> Poly-beta-hydroxybutyrate. n (R)-3-Hydroxybutanoyl-CoA <=> Poly-beta-hydroxybutyrate + n CoA (R04254, EC 2.3.1.304). Catalysed by poly[(R)-3-hydroxyalkanoate] polymerase subunit PhaC: V469_12225.
meso-2,3-Butanediol <=> (R)-Acetoin. meso-2,3-Butanediol + NAD+ <=> (R)-Acetoin + NADH + H+ (R10505, EC 1.1.1.-). Catalysed by meso-butanediol dehydrogenase / (S,S)-butanediol dehydrogenase / diacetyl reductase: V469_01445.

Modules complete in this genome
GABA (gamma-Aminobutyrate) shunt (M00027)
